One subsystem of Lactobacillus plantarum strain Nizo2262 (Tjmoutinho/Lactobacillus), a genome-scale metabolic model of Lactiplantibacillus plantarum: 46 reactions and 43 genes.
The model file names no subsystems; reactions are grouped by the subsystem or pathway that their identifiers have in BiGG, VMH, KEGG or MetaCyc, so a group may be only a fragment of its pathway.

- H2O + ATP → ADP + Phosphate + H+ in the cytosol. ATP phosphohydrolase (protein-secreting) (EC 3.6.1.15, 3.6.1.3, 3.6.1.5), encoded by 1590_._236_._peg_._2104 or 1590_._236_._peg_._93.
- ATP + APS ⇌ ADP + 3-phosphoadenylylsulfate + H+ in the cytosol. ATP:adenylylsulfate 3'-phosphotransferase (EC 2.7.1.25), encoded by 1590_._236_._peg_._3099.
- H2O + Guanosine 3',5'-bis(diphosphate) → PPi + GDP in the cytosol. guanosine-3',5'-bis(diphosphate) 3'-diphosphohydrolase (EC 3.1.7.2), encoded by 1590_._236_._peg_._1031.
- ATP + AMP + H+ ⇌ 2 ADP in the cytosol. ATP:AMP phosphotransferase (EC 2.7.4.3), encoded by 1590_._236_._peg_._2226.
- GTP + trdrd → H2O + dGTP + trdox in the cytosol. 2'-Deoxyguanosine 5'-triphosphate:oxydized-thioredoxin 2'-oxidoreductase (EC 1.17.4.2), encoded by 1590_._236_._peg_._2464.
- ATP + dGDP ⇌ ADP + dGTP in the cytosol. ATP:dGDP phosphotransferase (EC 2.7.4.6), encoded by 1590_._236_._peg_._263.
- ATP + Deoxyguanosine ⇌ ADP + H+ + dGMP in the cytosol. ATP:deoxyguanosine 5'-phosphotransferase (EC 2.7.1.113), encoded by ((1590_._236_._peg_._2192 or 1590_._236_._peg_._3066) and (1590_._236_._peg_._2192 or 1590_._236_._peg_._3066)) or (1590_._236_._peg_._2192 or 1590_._236_._peg_._3066).
- ATP + H+ + dGMP ⇌ ADP + dGDP in the cytosol. ATP:(d)GMP phosphotransferase (EC 2.7.4.12, 2.7.4.8), encoded by 1590_._236_._peg_._1365 or 1590_._236_._peg_._1365.
- H2O + Adenosine ⇌ D-Ribose + Adenine in the cytosol. Adenosine ribohydrolase (EC 3.2.2.1, 3.2.2.7, 3.2.2.8), encoded by 1590_._236_._peg_._1759.
- H2O + Xanthosine ⇌ D-Ribose + XAN in the cytosol. Xanthosine ribohydrolase (EC 3.2.2.1, 3.2.2.8), encoded by 1590_._236_._peg_._1759.
- H2O + Inosine ⇌ D-Ribose + HYXN in the cytosol. Inosine ribohydrolase (EC 3.2.2.1, 3.2.2.2, 3.2.2.8), encoded by 1590_._236_._peg_._1759.
- H2O + Guanosine ⇌ D-Ribose + Guanine in the cytosol. Guanosine ribohydrolase (EC 3.2.2.1, 3.2.2.8), encoded by 1590_._236_._peg_._1759.
- PRPP + Guanine → PPi + H+ + GMP in the cytosol. GMP:diphosphate 5-phospho-alpha-D-ribosyltransferase (EC 2.4.2.22, 2.4.2.7, 2.4.2.8), encoded by 1590_._236_._peg_._6.
- NADPH + 2 H+ + GMP → NADP + NH3 + IMP in the cytosol. inosine-5'-phosphate:NADP+ oxidoreductase (aminating) (EC 1.6.6.8, 1.7.1.7), encoded by 1590_._236_._peg_._3014.
- GTP + L-Aspartate + IMP → Phosphate + GDP + 2 H+ + Adenylosuccinate in the cytosol. IMP:L-aspartate ligase (GDP-forming) (EC 6.3.4.4), encoded by 1590_._236_._peg_._3013.
- Adenylosuccinate ⇌ AMP + Fumarate in the cytosol. N6-(1,2-dicarboxyethyl)AMP AMP-lyase (fumarate-forming) (EC 4.3.2.2), encoded by 1590_._236_._peg_._3012 or 1590_._236_._peg_._3012.
- SAICAR ⇌ H+ + Fumarate + AICAR in the cytosol. 1-(5'-Phosphoribosyl)-5-amino-4-(N-succinocarboxamide)-imidazole AMP-lyase (EC 4.3.2.2), encoded by 1590_._236_._peg_._3012 or 1590_._236_._peg_._3012.
- 10-Formyltetrahydrofolate + AICAR ⇌ Tetrahydrofolate + FAICAR in the cytosol. 10-Formyltetrahydrofolate:5'-phosphoribosyl-5-amino-4-imidazolecarboxamide formyltransferase (EC 2.1.2.3), encoded by 1590_._236_._peg_._1857 and 1590_._236_._peg_._1857.
- 10-Formyltetrahydrofolate + GAR ⇌ H+ + Tetrahydrofolate + N-Formyl-GAR in the cytosol. 10-Formyltetrahydrofolate:5'-phosphoribosylglycinamide formyltransferase (EC 2.1.2.2), encoded by 1590_._236_._peg_._1858 or 1590_._236_._peg_._1858.
- H2O + ATP + L-Glutamine + N-Formyl-GAR → ADP + Phosphate + L-Glutamate + H+ + 5'-Phosphoribosylformylglycinamidine in the cytosol. 5'-Phosphoribosylformylglycinamide:L-glutamine amido-ligase (ADP-forming) (EC 6.3.5.3), encoded by 1590_._236_._peg_._1861 and 1590_._236_._peg_._1862 and 1590_._236_._peg_._1863.
- ATP + 5'-Phosphoribosylformylglycinamidine ⇌ ADP + Phosphate + H+ + AIR in the cytosol. 2-(Formamido)-N1-(5-phosphoribosyl)acetamidine cyclo-ligase (ADP-forming) (EC 6.3.3.1), encoded by 1590_._236_._peg_._1859 or 1590_._236_._peg_._1859.
- H2O + IMP ⇌ FAICAR in the cytosol. IMP 1,2-hydrolase (decyclizing) (EC 2.1.2.3, 3.5.4.10), encoded by 1590_._236_._peg_._1857 and 1590_._236_._peg_._1857.
- H2O + NAD + IMP ⇌ NADH + H+ + XMP in the cytosol. IMP:NAD+ oxidoreductase (EC 1.1.1.205), encoded by 1590_._236_._peg_._2949.
- ATP + H+ + GMP ⇌ ADP + GDP in the cytosol. ATP:GMP phosphotransferase (EC 2.7.4.8), encoded by 1590_._236_._peg_._1365 or 1590_._236_._peg_._1365.
- PRPP + HYXN → PPi + H+ + IMP in the cytosol. IMP:diphosphate phospho-D-ribosyltransferase (EC 2.4.2.8), encoded by 1590_._236_._peg_._6.
- PRPP + XAN → PPi + H+ + XMP in the cytosol. XMP:pyrophosphate phosphoribosyltransferase (EC 2.4.2.22, 2.4.2.8), encoded by 1590_._236_._peg_._6 or 1590_._236_._peg_._2887.
- H2O + H+ + Adenine → NH3 + HYXN in the cytosol. Adenine aminohydrolase (EC 3.5.4.2), encoded by 1590_._236_._peg_._2759.
- PRPP + Adenine → PPi + AMP + H+ in the cytosol. AMP:diphosphate phospho-D-ribosyltransferase (EC 2.4.2.7, 2.4.2.8), encoded by 1590_._236_._peg_._839 or 1590_._236_._peg_._905.
- H2O + L-Glutamine + PRPP → PPi + L-Glutamate + H+ + 5-Phosphoribosylamine in the cytosol. 5-phosphoribosylamine:diphosphate phospho-alpha-D-ribosyltransferase (glutamate-amidating) (EC 2.4.2.14), encoded by 1590_._236_._peg_._1860 or 1590_._236_._peg_._1328.
- ATP + Glycine + 5-Phosphoribosylamine → ADP + Phosphate + H+ + GAR in the cytosol. 5-Phospho-D-ribosylamine:glycine ligase (ADP-forming) (EC 6.3.4.13), encoded by 1590_._236_._peg_._1856.
- ATP + GDP ⇌ ADP + GTP in the cytosol. ATP:GDP phosphotransferase (EC 2.7.4.6), encoded by 1590_._236_._peg_._263.
- ATP + L-Aspartate + 5'-Phosphoribosyl-4-carboxy-5-aminoimidazole → ADP + Phosphate + H+ + SAICAR in the cytosol. 1-(5-Phosphoribosyl)-5-amino-4-carboxyimidazole:L-aspartate ligase (ADP-forming) (EC 6.3.2.6), encoded by 1590_._236_._peg_._1864 or 1590_._236_._peg_._1859.
- ATP + IDP ⇌ ADP + ITP in the cytosol. ATP:IDP phosphotransferase (EC 2.7.4.6), encoded by 1590_._236_._peg_._263.
- H2O + ADPribose → AMP + 2 H+ + ribose-5-phosphate in the cytosol. ADPribose ribophosphohydrolase (EC 3.6.1.-, 3.6.1.13, 3.6.1.21), encoded by 1590_._236_._peg_._672.
- ATP + Deoxyadenosine ⇌ ADP + H+ + dAMP in the cytosol. ATP:deoxyadenosine 5'-phosphotransferase (EC 2.7.1.76), encoded by (1590_._236_._peg_._2192 or 1590_._236_._peg_._3066) and (1590_._236_._peg_._2192 or 1590_._236_._peg_._3066).
- ATP + H+ + dAMP ⇌ ADP + dADP in the cytosol. ATP:dAMP phosphotransferase (EC 2.7.4.11, 2.7.4.3), encoded by 1590_._236_._peg_._2226.
- ATP + dADP ⇌ ADP + dATP in the cytosol. ATP:dADP phosphotransferase (EC 2.7.4.6), encoded by 1590_._236_._peg_._263.
- ADP + trdrd → H2O + dADP + trdox in the cytosol. 2'-Deoxyadenosine 5'-diphosphate:oxidized-thioredoxin 2'-oxidoreductase (EC 1.17.4.1), encoded by (1590_._236_._peg_._1820 or 1590_._236_._peg_._863) and (1590_._236_._peg_._592 or 1590_._236_._peg_._860 or 1590_._236_._peg_._861) and (1590_._236_._peg_._593 or 1590_._236_._peg_._862).
- ATP + GTP ⇌ AMP + 2 H+ + Guanosine 5'-triphosphate,3'-diphosphate in the cytosol. ATP:GTP 3'-diphosphotransferase (EC 2.7.6.5), encoded by 1590_._236_._peg_._1031 or (1590_._236_._peg_._220 or 1590_._236_._peg_._634).
- H2O + 2',3'-Cyclic AMP → H+ + 3'-AMP in the cytosol. 2',3'-Cyclic AMP 3'-nucleotidohydrolase (EC 3.1.4.16), encoded by 1590_._236_._peg_._2720.
- H2O + 2',3'-Cyclic GMP → H+ + Gp in the cytosol. 2',3'-Cyclic GMP 3'-nucleotidohydrolase (EC 3.1.4.16), encoded by 1590_._236_._peg_._2720.
- ATP + Adenosine ⇌ ADP + AMP + H+ in the cytosol. ATP:adenosine 5'-phosphotransferase (EC 2.7.1.20, 2.7.1.74), encoded by 1590_._236_._peg_._1454.
- GDP + trdrd → H2O + dGDP + trdox in the cytosol. 2'-Deoxyguanosine 5'-diphosphate:oxidized-thioredoxin 2'-oxidoreductase (EC 1.17.4.1), encoded by (1590_._236_._peg_._1820 or 1590_._236_._peg_._863) and (1590_._236_._peg_._592 or 1590_._236_._peg_._860 or 1590_._236_._peg_._861) and (1590_._236_._peg_._593 or 1590_._236_._peg_._862).
- H2O + 5-Hydroxyisourate → H+ + 5-Hydroxy-2-oxo-4-ureido-2,5-dihydro-1H-imidazole-5-carboxylate in the cytosol. 5-Hydroxyisourate amidohydrolase (EC 3.5.2.17), encoded by 1590_._236_._peg_._1844.
- 5-Hydroxy-2-oxo-4-ureido-2,5-dihydro-1H-imidazole-5-carboxylate → CO2 + (R)-Allantoin in the cytosol. rxn04457, no gene assigned.
- ATP + trdrd → H2O + dATP + trdox in the cytosol. 2'-Deoxyadenosine 5'-triphosphate:oxydized-thioredoxin 2'-oxidoreductase (EC 1.17.4.2), encoded by 1590_._236_._peg_._2464.

Subsystem: Purine metabolism